bin_017 (David-Lee86/min-com-choc): 8-amino-7-oxononanoate biosynthesis IV
Organism: an organism or community that the file does not name
5 reactions and 5 genes.

- glutaryl-CoA + a malonyl-[acp] + H+ → a 3-oxopimeloyl-[acp] + coenzyme A + CO2 in the cytosol. RXN-22027, no gene assigned.
- a 3-oxopimeloyl-[acp] + NADPH + H+ → a (3R)-3-hydroxypimeloyl-[acp] + NADP+ in the cytosol. RXN-22026, encoded by (bin_017_contig2_308434_309165_-) or (bin_017_contig6_117813_118553_-).
- a (3R)-3-hydroxypimeloyl-[acp] → a 2-enoyl-pimeloyl-[acp] + H2O in the cytosol. RXN-22025, encoded by bin_017_contig6_347216_347725_-.
- a 2-enoyl-pimeloyl-[acp] + NADH + H+ → a pimeloyl-[acp] + NAD+ in the cytosol. RXN-22024, encoded by bin_017_contig6_175933_176784_-.
- a pimeloyl-[acp] + L-alanine + H+ → (8S)-8-amino-7-oxononanoate + CO2 + a soluble [acyl-carrier protein] in the cytosol. RXN-11484, encoded by bin_017_contig6_103274_103666_+.

Genes: bin_017_contig6_103274_103666_+, bin_017_contig2_308434_309165_-, bin_017_contig6_117813_118553_-, bin_017_contig6_175933_176784_-, bin_017_contig6_347216_347725_-